Alcanivorax-pacificus (paromita98/RECONSTRUCTION-OF-GENOME-SCALE-METABOLIC-MODEL): methylgallate degradation
Organism: Isoalcanivorax pacificus
3 reactions and 3 genes.

- H+ + Oxaloacetate -> CO2 + Pyruvate in the cytosol. oxaloacetate carboxy-lyase (pyruvate-forming) (EC 4.1.1.112, 4.1.1.3, 7.2.4.2), encoded by (NZ_CP004387_1_1573283_1575043 and NZ_CP004387_1_1575057_1576295) or NZ_CP004387_1_344414_345616. KEGG R00217; MetaNetX MNXR102097.
- (2R)-2-hydroxy-4-oxopentanedioate <-> Pyruvate + Glyoxalate in the cytosol. D-4-Hydroxy-2-oxoglutarate glyoxylate-lyase (EC 4.1.1.112, 4.1.1.3, 7.2.4.2), encoded by NZ_CP004387_1_1573283_1575043 and NZ_CP004387_1_1575057_1576295.
- H+ + Methyloxaloacetate -> CO2 + 2-Oxobutyrate in the cytosol. methyloxaloacetate carboxy-lyase (2-oxobutanoate-forming) (EC 4.1.1.112, 4.1.1.3, 7.2.4.2), encoded by NZ_CP004387_1_1573283_1575043 and NZ_CP004387_1_1575057_1576295. KEGG R00995; MetaNetX MNXR106780.